Path2Models BMID000000141444: Valine, leucine and isoleucine biosynthesis
Organism: Bacteroides fragilis (strain ATCC 25285 / NCTC 9343)
24 reactions and 10 genes.
The model assigns no subsystems; reactions are grouped by the KEGG pathway of their KEGG reaction, so a group may be only a fragment of its pathway. Arrows are two-way because the pipeline did not curate directions.

1. R03898, EC 4.2.1.35
   H2O + citraconate(2-) ⇌ D-erythro-3-methylmalate(2-)  (intracellular)
   Genes: BF3265 or BF3266

2. (2R,3S)-3-methylmalate:NAD+ oxidoreductase, EC 1.1.1.85, 1.1.1.n5
   NADH(2-) + CO(2) + 2-oxobutanoate ⇌ D-erythro-3-methylmalate(2-) + NAD(+)  (intracellular)
   Genes: BF3263

3. 3-Isopropylmalate:NAD+ oxidoreductase, EC 1.1.1.85
   H(+) + NADH(2-) + (2S)-2-isopropyl-3-oxosuccinate(2-) ⇌ NAD(+) + (2R,3S)-3-isopropylmalate(2-)  (intracellular)
   Genes: BF3263

4. 3-Isopropylmalate hydro-lyase, EC 4.2.1.33
   (2R,3S)-3-isopropylmalate(2-) ⇌ 2-isopropylmaleate(2-) + H2O  (intracellular)
   Genes: BF3265 or BF3266

5. 2-Isopropylmalate hydro-lyase, EC 4.2.1.33
   (2S)-2-isopropylmalate(2-) ⇌ 2-isopropylmaleate(2-) + H2O  (intracellular)
   Genes: BF3265 or BF3266

6. L-leucine:NAD+ oxidoreductase (deaminating), EC 1.4.1.9
   H(+) + NADH(2-) + NH4(+) + 4-methyl-2-oxopentanoate ⇌ L-leucine zwitterion + H2O + NAD(+)  (intracellular)
   Genes: BF3772

7. L-Leucine:2-oxoglutarate aminotransferase, EC 2.6.1.42, 2.6.1.6, 2.6.1.67
   4-methyl-2-oxopentanoate + L-glutamate ⇌ L-leucine zwitterion + 2-oxoglutarate  (intracellular)
   Genes: BF3772

8. L-Valine:2-oxoglutarate aminotransferase, EC 2.6.1.42, 2.6.1.6
   3-methyl-2-oxobutanoate + L-glutamate ⇌ L-valine zwitterion + 2-oxoglutarate  (intracellular)
   Genes: BF3772

9. L-Isoleucine:2-oxoglutarate aminotransferase, EC 2.6.1.42, 2.6.1.67
   2-oxoglutarate + L-isoleucine zwitterion ⇌ (S)-3-methyl-2-oxovalerate + L-glutamate  (intracellular)
   Genes: BF3772

10. (R)-2,3-Dihydroxy-3-methylpentanoate hydro-lyase, EC 4.2.1.9
   H2O + (S)-3-methyl-2-oxovalerate ⇌ (2R,3R)-2,3-dihydroxy-3-methylpentanoate  (intracellular)
   Genes: BF3551

11. (R)-2,3-Dihydroxy-3-methylpentanoate:NADP+ oxidoreductase (isomerizing), EC 1.1.1.86
   H(+) + (R)-3-hydroxy-3-methyl-2-oxopentanoate + NADPH ⇌ (2R,3R)-2,3-dihydroxy-3-methylpentanoate + NADP(+)  (intracellular)
   Genes: BF3546

12. (R)-2,3-Dihydroxy-3-methylbutanoate:NADP+ oxidoreductase (isomerizing), EC 1.1.1.86
   H(+) + 3-hydroxy-3-methyl-2-oxobutanoate + NADPH ⇌ NADP(+) + 2,3-dihydroxy-3-methylbutanoate  (intracellular)
   Genes: BF3546

13. 2,3-Dihydroxy-3-methylbutanoate hydro-lyase, EC 4.2.1.9
   2,3-dihydroxy-3-methylbutanoate ⇌ H2O + 3-methyl-2-oxobutanoate  (intracellular)
   Genes: BF3551

14. acetyl-CoA:3-methyl-2-oxobutanoate C-acetyltransferase (thioester-hydrolysing, carboxymethyl-forming), EC 2.3.3.13, 4.1.3.12
   H2O + acetyl-CoA(4-) + 3-methyl-2-oxobutanoate ⇌ H(+) + CoA + (2S)-2-isopropylmalate(2-)  (intracellular)
   Genes: BF3267

15. L-Valine:pyruvate aminotransferase, EC 2.6.1.66
   3-methyl-2-oxobutanoate + L-alanine zwitterion ⇌ L-valine zwitterion + pyruvate  (intracellular)
   Genes: BF3772

16. R07399, EC 2.3.1.182
   H2O + acetyl-CoA(4-) + pyruvate ⇌ H(+) + CoA + D-citramalate(2-)  (intracellular)
   Genes: BF3264

17. (R)-2-Methylmalate hydro-lyase, EC 4.2.1.35
   H2O + citraconate(2-) ⇌ D-citramalate(2-)  (intracellular)
   Genes: BF3265 or BF3266

18. pyruvate:2-oxobutanoate acetaldehydetransferase (decarboxylating), EC 2.2.1.6, 4.1.3.18
   H(+) + 2-oxobutanoate + pyruvate ⇌ (S)-2-hydroxy-2-ethyl-3-oxobutanoate + CO(2)  (intracellular)
   Genes: BF3549 or BF3550

19. (S)-2-Aceto-2-hydroxybutanoate:NADP+ oxidoreductase (isomerizing), EC 1.1.1.86, 5.4.99.3
   (S)-2-hydroxy-2-ethyl-3-oxobutanoate ⇌ (R)-3-hydroxy-3-methyl-2-oxopentanoate  (intracellular)
   Genes: BF3546

20. pyruvate:pyruvate acetaldehydetransferase (decarboxylating), EC 2.2.1.6, 4.1.3.18
   H(+) + 2 pyruvate ⇌ CO(2) + 2-acetyllactate  (intracellular)
   Genes: BF3549 or BF3550

21. 2-Acetolactate methylmutase, EC 1.1.1.86, 5.4.99.3
   3-hydroxy-3-methyl-2-oxobutanoate ⇌ 2-acetyllactate  (intracellular)
   Genes: BF3546

22. R01652, EC 1.1.1.85
   H(+) + (2S)-2-isopropyl-3-oxosuccinate(2-) ⇌ CO(2) + 4-methyl-2-oxopentanoate  (intracellular)
   Genes: BF3263

23. L-Valine:NAD+ oxidoreductase(deaminating), EC 1.4.1.23, 1.4.1.9
   H(+) + NADH(2-) + NH4(+) + 3-methyl-2-oxobutanoate ⇌ L-valine zwitterion + H2O + NAD(+)  (intracellular)
   Genes: BF3772

24. L-Isoleucine:NAD+ oxidoreductase(deaminating), EC 1.4.1.9
   H2O + L-isoleucine zwitterion + NAD(+) ⇌ H(+) + NADH(2-) + NH4(+) + (S)-3-methyl-2-oxovalerate  (intracellular)
   Genes: BF3772

Genes: BF3772, BF3264, BF3265, BF3266, BF3263, BF3546, BF3267, BF3551, BF3549, BF3550